One subsystem of Tepidimicrobiaceae_MAG_09_testmultiplegenomes (TheMEMOLab/SalmonMicrobialGenomeAtlas_SMGA), a genome-scale metabolic model of an organism or community that the file does not name: 11 reactions and 11 genes.
The model file names no subsystems; reactions are grouped by the subsystem or pathway that their identifiers have in BiGG, VMH, KEGG or MetaCyc, so a group may be only a fragment of its pathway.

1. Acetate CoA ligase ADP forming, EC 6.2.1.13
   ATP + Coenzyme A + Acetate → ADP + Phosphate + Acetyl-CoA  (cytosol)
   Genes: unknown gene

2. ATP oxaloacetate carboxy lyase transphosphorylatingphosphoenolpyruvate forming, EC 4.1.1.49
   ATP + Oxaloacetate → ADP + CO2 + Phosphoenolpyruvate  (cytosol)
   Genes: Tepidimicrobiaceae_MAG_09__testmultiplegenomes.RAST.CDS.669

3. ATP pyruvate 2 O phosphotransferase, EC 2.7.1.40
   H+ + ADP + Phosphoenolpyruvate → ATP + Pyruvate  (cytosol)
   Genes: Tepidimicrobiaceae_MAG_09__testmultiplegenomes.RAST.CDS.851

4. S Lactate NAD plus oxidoreductase, EC 1.1.1.27
   Nicotinamide adenine dinucleotide + L-Lactate ⇌ H+ + Nicotinamide adenine dinucleotide - reduced + Pyruvate  (cytosol)
   Genes: Tepidimicrobiaceae_MAG_09__testmultiplegenomes.RAST.CDS.868

5. 2 phospho D glycerate hydro lyase phosphoenolpyruvate forming, EC 4.2.1.11
   D-Glycerate 2-phosphate ⇌ H2O + Phosphoenolpyruvate  (cytosol)
   Genes: Tepidimicrobiaceae_MAG_09__testmultiplegenomes.RAST.CDS.2051

6. alpha D Glucose 1 phosphate 1 6 phosphomutase, EC 5.4.2.2, 5.4.2.5
   D-Glucose 6-phosphate → D-Glucose 1-phosphate  (cytosol)
   Genes: unknown gene

7. D glyceraldehyde 3 phosphate aldose ketose isomerase, EC 5.3.1.1
   Glyceraldehyde 3-phosphate ⇌ Dihydroxyacetone phosphate  (cytosol)
   Genes: Tepidimicrobiaceae_MAG_09__testmultiplegenomes.RAST.CDS.2053

8. D glyceraldehyde 3 phosphate NAD plus oxidoreductase phosphorylating, EC 1.2.1.12, 1.2.1.59
   Phosphate + Nicotinamide adenine dinucleotide + Glyceraldehyde 3-phosphate ⇌ H+ + Nicotinamide adenine dinucleotide - reduced + 3-Phospho-D-glyceroyl phosphate  (cytosol)
   Genes: Tepidimicrobiaceae_MAG_09__testmultiplegenomes.RAST.CDS.2055

9. ATP 3 phospho D glycerate 1 phosphotransferase, EC 2.7.2.3
   ATP + 3-Phospho-D-glycerate ⇌ ADP + 3-Phospho-D-glyceroyl phosphate  (cytosol)
   Genes: Tepidimicrobiaceae_MAG_09__testmultiplegenomes.RAST.CDS.2054

10. 2 Phospho D glycerate 2 3 phosphomutase, EC 5.4.2.1, 5.4.2.11, 5.4.2.12
   D-Glycerate 2-phosphate ⇌ 3-Phospho-D-glycerate  (cytosol)
   Genes: Tepidimicrobiaceae_MAG_09__testmultiplegenomes.RAST.CDS.1714 or Tepidimicrobiaceae_MAG_09__testmultiplegenomes.RAST.CDS.2052

11. beta D Glucose 6 phosphate ketol isomerase, EC 5.3.1.9
   Beta D glucose 6 phosphate ⇌ D-Fructose 6-phosphate  (cytosol)
   Genes: Tepidimicrobiaceae_MAG_09__testmultiplegenomes.RAST.CDS.190 or Tepidimicrobiaceae_MAG_09__testmultiplegenomes.RAST.CDS.652

Genes: Tepidimicrobiaceae_MAG_09__testmultiplegenomes.RAST.CDS.851, Tepidimicrobiaceae_MAG_09__testmultiplegenomes.RAST.CDS.669, Tepidimicrobiaceae_MAG_09__testmultiplegenomes.RAST.CDS.2051, Tepidimicrobiaceae_MAG_09__testmultiplegenomes.RAST.CDS.868, Tepidimicrobiaceae_MAG_09__testmultiplegenomes.RAST.CDS.2053, Tepidimicrobiaceae_MAG_09__testmultiplegenomes.RAST.CDS.2055, Tepidimicrobiaceae_MAG_09__testmultiplegenomes.RAST.CDS.2054, Tepidimicrobiaceae_MAG_09__testmultiplegenomes.RAST.CDS.1714, Tepidimicrobiaceae_MAG_09__testmultiplegenomes.RAST.CDS.2052, Tepidimicrobiaceae_MAG_09__testmultiplegenomes.RAST.CDS.190, Tepidimicrobiaceae_MAG_09__testmultiplegenomes.RAST.CDS.652

Subsystem: Glycolysis / Gluconeogenesis